Tepidimicrobiaceae_MAG_01_testmultiplegenomes (TheMEMOLab/SalmonMicrobialGenomeAtlas_SMGA), a genome-scale metabolic model of an organism or community that the file does not name: subsystems with one or two reactions
The model file names no subsystems; reactions are grouped by the subsystem or pathway that their identifiers have in BiGG, VMH, KEGG or MetaCyc, so a group may be only a fragment of its pathway.

(aminomethyl)phosphonate degradation
- H2O + Diphosphate → H+ + 2 Phosphate in the cytosol. diphosphate phosphohydrolase (EC 3.6.1.1), encoded by unknown gene.

iron reduction and absorption
- H+ + NAD+ + 2 Fe2+ ⇌ NADH + 2 Iron (Fe3+) in the cytosol. Fe2 plus NAD plus oxidoreductase (EC 1.16.1.7), encoded by unknown gene.

Riboflavin metabolism
- ATP + Riboflavin ⇌ H+ + ADP + FMN in the cytosol. ATP riboflavin 5 phosphotransferase (EC 2.7.1.26), encoded by Tepidimicrobiaceae_MAG_01__testmultiplegenomes.RAST.CDS.1388.
- ATP + FMN → Diphosphate + FAD in the cytosol. ATP FMN adenylyltransferase (EC 2.7.7.2), encoded by Tepidimicrobiaceae_MAG_01__testmultiplegenomes.RAST.CDS.1388.

Vitamin B6 metabolism
- H2O + Pyridoxal 5'-phosphate → Phosphate + Pyridoxal in the cytosol. pyridoxal 5 phosphate phosphohydrolase (EC 3.1.3.74), encoded by Tepidimicrobiaceae_MAG_01__testmultiplegenomes.RAST.CDS.505.
- ATP + Pyridoxal → H+ + ADP + Pyridoxal 5'-phosphate in the cytosol. ATP pyridoxal 5 phosphotransferase (EC 2.7.1.35), encoded by unknown gene.

Pyruvate metabolism
- H+ + Oxaloacetate → CO2 + Pyruvate in the cytosol. oxaloacetate carboxy lyase pyruvate forming (EC 1.1.1.38, 1.1.1.40, 4.1.1.112), encoded by Tepidimicrobiaceae_MAG_01__testmultiplegenomes.RAST.CDS.774.
- ATP + H2O + Pyruvate → 3 H+ + Phosphate + AMP + Phosphoenolpyruvate in the cytosol. ATP pyruvate water phosphotransferase (EC 2.7.9.2), encoded by Tepidimicrobiaceae_MAG_01__testmultiplegenomes.RAST.CDS.1231.

pyruvate fermentation to acetate and lactate I
- NAD+ + CoA + Pyruvate → NADH + CO2 + Acetyl-CoA in the cytosol. pyruvate NAD plus 2 oxidoreductase CoA acetylating (EC 1.2.1.-, 1.2.1.M10, 1.2.4.1), encoded by Tepidimicrobiaceae_MAG_01__testmultiplegenomes.RAST.CDS.1210.

superoxide radicals degradation
- Hydrogen peroxide + O2 → 2 H+ + 2 Superoxide anion in the cytosol. superoxide superoxide oxidoreductase (EC 1.15.1.1), encoded by Tepidimicrobiaceae_MAG_01__testmultiplegenomes.RAST.CDS.1242.

Pentose and glucuronate interconversions
- UTP + D-Glucose 1-phosphate → Diphosphate + UDPglucose in the cytosol. UTP alpha D glucose 1 phosphate uridylyltransferase (EC 2.7.7.9), encoded by Tepidimicrobiaceae_MAG_01__testmultiplegenomes.RAST.CDS.1858 or Tepidimicrobiaceae_MAG_01__testmultiplegenomes.RAST.CDS.761.

Galactose metabolism
- UDPglucose ⇌ UDPgalactose in the cytosol. UDP glucose 4 epimerase (EC 5.1.3.2), encoded by Tepidimicrobiaceae_MAG_01__testmultiplegenomes.RAST.CDS.1857 or Tepidimicrobiaceae_MAG_01__testmultiplegenomes.RAST.CDS.255.
- ATP + D-Tagatose 6-phosphate ⇌ H+ + ADP + D-Tagatose 1,6-biphosphate in the cytosol. ATP D tagatose 6 phosphate 1 phosphotransferase (EC 2.7.1.11, 2.7.1.144, 2.7.1.56), encoded by Tepidimicrobiaceae_MAG_01__testmultiplegenomes.RAST.CDS.1566.

Taurine and hypotaurine metabolism
- ATP + Acetate ⇌ ADP + Acetyl phosphate in the cytosol. ATP acetate phosphotransferase (EC 2.7.2.1, 2.7.2.15), encoded by Tepidimicrobiaceae_MAG_01__testmultiplegenomes.RAST.CDS.1940.

Citrate cycle (TCA cycle)
- ATP + Pyruvate + Bicarbonate ⇌ H+ + ADP + Phosphate + Oxaloacetate in the cytosol. Pyruvate carbon dioxide ligase ADP forming (EC 6.4.1.1), encoded by Tepidimicrobiaceae_MAG_01__testmultiplegenomes.RAST.CDS.1437.
- 2-Oxoglutarate + CoA + 2 Oxidized ferredoxin → H+ + CO2 + Succinyl-CoA + 2 Reduced ferredoxin in the cytosol. 2 oxoglutarate ferredoxin oxidoreductase decarboxylating (EC 1.2.7.3), encoded by (Tepidimicrobiaceae_MAG_01__testmultiplegenomes.RAST.CDS.1433 or Tepidimicrobiaceae_MAG_01__testmultiplegenomes.RAST.CDS.1354 or Tepidimicrobiaceae_MAG_01__testmultiplegenomes.RAST.CDS.394) or (Tepidimicrobiaceae_MAG_01__testmultiplegenomes.RAST.CDS.1435 or Tepidimicrobiaceae_MAG_01__testmultiplegenomes.RAST.CDS.396 or Tepidimicrobiaceae_MAG_01__testmultiplegenomes.RAST.CDS.1354) or (Tepidimicrobiaceae_MAG_01__testmultiplegenomes.RAST.CDS.397 or Tepidimicrobiaceae_MAG_01__testmultiplegenomes.RAST.CDS.1436) or (Tepidimicrobiaceae_MAG_01__testmultiplegenomes.RAST.CDS.395 or Tepidimicrobiaceae_MAG_01__testmultiplegenomes.RAST.CDS.1434).

D-Alanine metabolism
- L-Alanine ⇌ D-Alanine in the cytosol. alanine racemase (EC 5.1.1.1), encoded by Tepidimicrobiaceae_MAG_01__testmultiplegenomes.RAST.CDS.745 or Tepidimicrobiaceae_MAG_01__testmultiplegenomes.RAST.CDS.205.
- ATP + 2 D-Alanine → H+ + ADP + Phosphate + D-Alanyl-D-alanine in the cytosol. D alanine D alanine ligase ADP forming (EC 6.3.2.4), encoded by Tepidimicrobiaceae_MAG_01__testmultiplegenomes.RAST.CDS.780 or Tepidimicrobiaceae_MAG_01__testmultiplegenomes.RAST.CDS.1128.

Glutathione metabolism
- H2O + Reduced glutathione ⇌ L-Glutamate + Cys Gly in the cytosol. glutathione gamma glutamylaminopeptidase (EC 2.3.2.2, 3.4.19.13), encoded by Tepidimicrobiaceae_MAG_01__testmultiplegenomes.RAST.CDS.1793.
- H2O + Cys Gly ⇌ Glycine + L-Cysteine in the cytosol. L cysteinylglycine dipeptidase (EC 3.4.11.1, 3.4.11.2, 3.4.11.23), encoded by Tepidimicrobiaceae_MAG_01__testmultiplegenomes.RAST.CDS.455 or Tepidimicrobiaceae_MAG_01__testmultiplegenomes.RAST.CDS.596 or Tepidimicrobiaceae_MAG_01__testmultiplegenomes.RAST.CDS.596.

Phenylalanine metabolism
- 2-Oxoglutarate + L-Phenylalanine ⇌ L-Glutamate + Phenylpyruvate in the cytosol. L Phenylalanine 2 oxoglutarate aminotransferase (EC 2.6.1.1, 2.6.1.5, 2.6.1.57), encoded by (Tepidimicrobiaceae_MAG_01__testmultiplegenomes.RAST.CDS.1112 and Tepidimicrobiaceae_MAG_01__testmultiplegenomes.RAST.CDS.1112) or (Tepidimicrobiaceae_MAG_01__testmultiplegenomes.RAST.CDS.1900 or Tepidimicrobiaceae_MAG_01__testmultiplegenomes.RAST.CDS.1410).

Glycerophospholipid metabolism
- NAD+ + Glycerol 3-phosphate ⇌ H+ + NADH + Dihydroxyacetone phosphate in the cytosol. sn Glycerol 3 phosphate NAD plus 2 oxidoreductase (EC 1.1.1.8, 1.1.1.94), encoded by Tepidimicrobiaceae_MAG_01__testmultiplegenomes.RAST.CDS.1701.
- NADP+ + Glycerol 3-phosphate ⇌ H+ + NADPH + Dihydroxyacetone phosphate in the cytosol. sn Glycerol 3 phosphate NADP plus 2 oxidoreductase (EC 1.1.1.94), encoded by Tepidimicrobiaceae_MAG_01__testmultiplegenomes.RAST.CDS.1701.

Propanoate metabolism
- H+ + mmcoa_S → CO2 + Propanoyl-CoA in the cytosol. S methylmalonyl CoA carboxy lyase propanoyl CoA forming (EC 4.1.1.41, 4.1.1.94, 7.2.4.3), encoded by Tepidimicrobiaceae_MAG_01__testmultiplegenomes.RAST.CDS.691.
- Dihydroxyacetone phosphate → Phosphate + Methylglyoxal in the cytosol. glycerone phosphate phosphate lyase methylglyoxal forming (EC 4.2.3.3), encoded by Tepidimicrobiaceae_MAG_01__testmultiplegenomes.RAST.CDS.14 or Tepidimicrobiaceae_MAG_01__testmultiplegenomes.RAST.CDS.325.

glycerol degradation V
- Phosphoenolpyruvate + Dihydroxyacetone ⇌ Pyruvate + Dihydroxyacetone phosphate in the cytosol. Phosphoenolpyruvate glycerone phosphotransferase (EC 2.7.1.121), encoded by Tepidimicrobiaceae_MAG_01__testmultiplegenomes.RAST.CDS.405.

Carbon fixation in photosynthetic organisms
- D-Fructose 6-phosphate + Glyceraldehyde 3-phosphate ⇌ D-Erythrose 4-phosphate + D-Xylulose 5-phosphate in the cytosol. D Fructose 6 phosphate D glyceraldehyde 3 phosphate glycolaldehyde transferase (EC 2.2.1.1), encoded by Tepidimicrobiaceae_MAG_01__testmultiplegenomes.RAST.CDS.732 or Tepidimicrobiaceae_MAG_01__testmultiplegenomes.RAST.CDS.733.
- Sedoheptulose 1,7-bisphosphate ⇌ Dihydroxyacetone phosphate + D-Erythrose 4-phosphate in the cytosol. Sedoheptulose 1 7 bisphosphate D glyceraldehyde 3 phosphate lyase (EC 4.1.2.-, 4.1.2.13), encoded by Tepidimicrobiaceae_MAG_01__testmultiplegenomes.RAST.CDS.207.

Biotin metabolism
- ATP + Biotin → Diphosphate + Biotinyl 5 AMP in the cytosol. biotin CoA ligase AMP forming (EC 6.2.1.11, 6.3.4.10, 6.3.4.11), encoded by Tepidimicrobiaceae_MAG_01__testmultiplegenomes.RAST.CDS.12.
- Biotinyl 5 AMP + Apocarboxylase (Lys residue) ⇌ H+ + AMP + Holocarboxylase (biotin covalent bound to Lys residue of apoC) in the cytosol. Biotinyl 5 AMP apo carboxylase ligase AMP forming (EC 6.3.4.10, 6.3.4.11, 6.3.4.15), encoded by Tepidimicrobiaceae_MAG_01__testmultiplegenomes.RAST.CDS.12.

Valine, leucine and isoleucine biosynthesis
- H+ + 3-Carboxy-4-methyl-2-oxopentanoate → CO2 + 4-Methyl-2-oxopentanoate in the cytosol. R01652, encoded by unknown gene.

sedoheptulose bisphosphate bypass
- ATP + Sedoheptulose 7-phosphate → H+ + ADP + Sedoheptulose 1,7-bisphosphate in the cytosol. ATP Sedoheptulose 7 phosphate 1 phosphotransferase (EC 2.7.1.11), encoded by Tepidimicrobiaceae_MAG_01__testmultiplegenomes.RAST.CDS.1566.

Sulfur metabolism
- Thiosulfate + Hydrogen cyanide ⇌ H+ + Sulfite + Thiocyanate in the cytosol. thiosulfate cyanide sulfurtranserase (EC 2.8.1.1), encoded by Tepidimicrobiaceae_MAG_01__testmultiplegenomes.RAST.CDS.1123.
- Reduced thioredoxin + 3'-Phosphoadenylyl sulfate → H+ + Adenosine 3',5'-bisphosphate + Sulfite + Oxidized thioredoxin in the cytosol. adenosine 3 5 bisphosphate sulfite oxidized thioredoxin oxidoreductase 3 phosphoadenosine 5 phosphosulfate forming (EC 1.8.4.8), encoded by Tepidimicrobiaceae_MAG_01__testmultiplegenomes.RAST.CDS.501.

L-lysine biosynthesis I
- Pyruvate + L-Aspartate 4-semialdehyde → 2 H2O + H+ + 2,3-Dihydrodipicolinate in the cytosol. L Aspartate 4 semialdehyde hydro lyase adding pyruvate and cyclizing (EC 4.2.1.52), encoded by Tepidimicrobiaceae_MAG_01__testmultiplegenomes.RAST.CDS.814.

Butanoate metabolism
- H+ + NADH + Butanal → NAD+ + Butanol in the cytosol. R03544 (EC 1.1.1.-), encoded by Tepidimicrobiaceae_MAG_01__testmultiplegenomes.RAST.CDS.53.

Selenocompound metabolism
- ATP + H2O + Selenide → 2 H+ + Phosphate + AMP + Selenophosphate in the cytosol. ATP selenide water phosphotransferase (EC 2.7.9.3), encoded by Tepidimicrobiaceae_MAG_01__testmultiplegenomes.RAST.CDS.1924.

Cyanoamino acid metabolism
- L-Glutamate + L-3-Cyanoalanine ⇌ H2O + Gamma-Glutamyl-beta-cyanoalanine in the cytosol. 5 Glutamyl peptide amino acid 5 glutamyltransferase (EC 2.3.2.2), encoded by Tepidimicrobiaceae_MAG_01__testmultiplegenomes.RAST.CDS.1793.

Lysine degradation
- 6-Amino-2-oxohexanoate → H2O + H+ + Delta1-Piperideine-2-carboxylate in the cytosol. R04175, encoded by unknown gene.

Tryptophan metabolism
- 2 Amino 3 carboxymuconate semialdehyde → H2O + Quinolinate in the cytosol. R04293, encoded by unknown gene.

rubber biosynthesis
- Isopentenyl diphosphate + Farnesyl diphosphate → H+ + Diphosphate + Trans,trans,cis-Geranylgeranyl diphosphate in the cytosol. Farnesyl diphosphate Isopentenyl diphosphate farnesyl cistransferase (EC 2.5.1.-), encoded by Tepidimicrobiaceae_MAG_01__testmultiplegenomes.RAST.CDS.1884.

poly(ribitol phosphate) wall teichoic acid biosynthesis I (B. subtilis)
- UDP-N-acetyl-D-mannosamine + Undecaprenyl diphospho N-acetyl-glucosamine ⇌ UDP + acbdma14gapuc in the cytosol. UDP N acetyl D mannosamine N acetyl beta D glucosaminyldiphosphoundecaprenol beta 1 4 N acetylmannosaminyltransferase (EC 2.4.1.187), encoded by Tepidimicrobiaceae_MAG_01__testmultiplegenomes.RAST.CDS.735.

ophiobolin F biosynthesis
- Isopentenyl diphosphate + Geranylgeranyl diphosphate → H+ + Diphosphate + All trans Pentaprenyl diphosphate in the cytosol. geranylgeranyl diphosphate isopentenyl diphosphate transtransferase (EC 2.5.1.81), encoded by Tepidimicrobiaceae_MAG_01__testmultiplegenomes.RAST.CDS.1037.

S-adenosyl-L-methionine cycle I
- S-Ribosyl-L-homocysteine → 4,5-dihydroxy-2,3-pentanedione + L-Homocysteine in the cytosol. S ribosylhomocysteine lyase (EC 4.4.1.21), encoded by Tepidimicrobiaceae_MAG_01__testmultiplegenomes.RAST.CDS.698.

Lipoic acid metabolism
- ATP + Lipoate → Diphosphate + Lipoyl-AMP(1-) in the cytosol. ATP lipoate adenylyltransferase (EC 2.7.7.63), encoded by Tepidimicrobiaceae_MAG_01__testmultiplegenomes.RAST.CDS.787.
- ATP + Lipoate → Diphosphate + Lipoyl-AMP(1-) in the cytosol. ATP lipoate adenylyltransferase (EC 2.7.7.63), encoded by Tepidimicrobiaceae_MAG_01__testmultiplegenomes.RAST.CDS.787.

9-decynoate biosynthesis
- ATP + ACP + Decanoate (n-C10:0) → H+ + Diphosphate + AMP + Decanoyl-ACP (n-C10:0ACP) in the cytosol. acyl acyl carrier protein synthetase n C10 0 (EC 6.2.1.20), encoded by Tepidimicrobiaceae_MAG_01__testmultiplegenomes.RAST.CDS.385 or Tepidimicrobiaceae_MAG_01__testmultiplegenomes.RAST.CDS.1944.

enterobacterial common antigen biosynthesis
- UDP-N-acetyl-D-glucosamine + Undecaprenyl phosphate ⇌ UMP + Undecaprenyl diphospho N-acetyl-glucosamine in the cytosol. UDP N acetyl D glucosamine undecaprenyl phosphate N acetyl D glucosamine phosphotransferase (EC 2.7.8.33), encoded by Tepidimicrobiaceae_MAG_01__testmultiplegenomes.RAST.CDS.1452 or Tepidimicrobiaceae_MAG_01__testmultiplegenomes.RAST.CDS.204.

muropeptide degradation
- L-alanine-D-glutamate ⇌ L-alanine-L-glutamate in the cytosol. RXN0 5228c (EC 5.1.1.-, 5.1.1.20), encoded by Tepidimicrobiaceae_MAG_01__testmultiplegenomes.RAST.CDS.490.

superpathway of chorismate metabolism
- 1,4-Dihydroxy-2-naphthoate + All-trans-Octaprenyl diphosphate → Diphosphate + CO2 + 2-Demethylmenaquinol 8 in the cytosol. 1 4 dihydroxy 2 naphthoate octaprenyltransferase (EC 2.5.1.74), encoded by unknown gene.
- S-Adenosyl-L-methionine + 2-Demethylmenaquinol 8 → H+ + S-Adenosyl-L-homocysteine + Menaquinol 8 in the cytosol. ADOMET DMK METHYLTRANSFER RXNc (EC 2.1.1.163), encoded by unknown gene.

ATP biosynthesis
- ADP [cytosol] + Phosphate [cytosol] + 4 H+ [extracellular space] ⇌ ATP [cytosol] + H2O [cytosol] + 3 H+ [cytosol]. F1 ATPase (EC 3.6.3.14, 7.1.2.2), encoded by Tepidimicrobiaceae_MAG_01__testmultiplegenomes.RAST.CDS.333 or (Tepidimicrobiaceae_MAG_01__testmultiplegenomes.RAST.CDS.330 and (Tepidimicrobiaceae_MAG_01__testmultiplegenomes.RAST.CDS.327 or Tepidimicrobiaceae_MAG_01__testmultiplegenomes.RAST.CDS.1131) and Tepidimicrobiaceae_MAG_01__testmultiplegenomes.RAST.CDS.329 and Tepidimicrobiaceae_MAG_01__testmultiplegenomes.RAST.CDS.328) or Tepidimicrobiaceae_MAG_01__testmultiplegenomes.RAST.CDS.334.

Lipid A-core biosynthesis (E. coli K-12)
- 3 H+ + ADP-L-glycero-D-manno-heptose + KDO(2)-lipid (A) → ADP + Heptosyl-kdo2-lipidA in the cytosol. RXN0 5118c (EC 2.4.-.-), encoded by unknown gene.
- ADP-L-glycero-D-manno-heptose + Heptosyl-kdo2-lipidA → ADP + Heptosyl-heptosyl-kdo2-lipidA in the cytosol. RXN0 5061c (EC 2.-.-.-), encoded by unknown gene.

S-methyl-5'-thioadenosine degradation III
- H2O + H+ + 5-Methylthioadenosine → Ammonium + 5'-Deoxy-5'-methylthioinosine in the cytosol. S methyl 5 thioadenosine amidohydrolase (EC 3.5.4.31), encoded by Tepidimicrobiaceae_MAG_01__testmultiplegenomes.RAST.CDS.748 or (Tepidimicrobiaceae_MAG_01__testmultiplegenomes.RAST.CDS.1052 or Tepidimicrobiaceae_MAG_01__testmultiplegenomes.RAST.CDS.748).

thiamine diphosphate biosynthesis I (E. coli)
- 2 H+ + 2-Methyl-4-amino-5-hydroxymethylpyrimidine diphosphate + 2-[(2R,5Z)-2-Carboxy-4-methylthiazol-5(2H)-ylidene]ethyl phosphate → Diphosphate + CO2 + Thiamin monophosphate in the cytosol. thiamin phosphate synthase (EC 2.5.1.3), encoded by Tepidimicrobiaceae_MAG_01__testmultiplegenomes.RAST.CDS.474.

L-lysine degradation VII
- Hydrogen peroxide + 6-Amino-2-oxohexanoate → H2O + CO2 + 5-Aminopentanoate in the cytosol. RXN 8243c, encoded by unknown gene.

cytidylyl molybdenum cofactor biosynthesis
- CTP + Mo-molybdopterin ⇌ Diphosphate + MCD in the cytosol. molybdenum cofactor cytidylyltransferase (EC 2.7.7.76), encoded by Tepidimicrobiaceae_MAG_01__testmultiplegenomes.RAST.CDS.1814.

UDP-N-acetyl-beta-L-fucosamine biosynthesis
- UDP-2-acetamido-2,6-dideoxy-beta-L-talose ⇌ UDP-2-acetamido-2,6-dideoxy-L-galactose(2-) in the cytosol. UDP 2 acetamido 2 6 dideoxy beta L talose 2 epimerase (EC 5.1.3.28), encoded by Tepidimicrobiaceae_MAG_01__testmultiplegenomes.RAST.CDS.260 or Tepidimicrobiaceae_MAG_01__testmultiplegenomes.RAST.CDS.274.

methylerythritol phosphate pathway I
- H2O + 1-hydroxy-2-methyl-2-(E)-butenyl 4-diphosphate + Oxidized-flavodoxins ⇌ 2 H+ + 2-C-methyl-D-erythritol 2,4-cyclodiphosphate + Reduced-flavodoxins in the cytosol. R_rxn43581 (EC 1.17.7.3), encoded by Tepidimicrobiaceae_MAG_01__testmultiplegenomes.RAST.CDS.1881.

methanogenesis from H2 and CO2
- H2O + 2 Oxidized ferredoxin + Formyl-methanofurans ⇌ H+ + CO2 + 2 Reduced ferredoxin + Methanofurans in the cytosol. R_rxn46184 (EC 1.2.7.12), encoded by Tepidimicrobiaceae_MAG_01__testmultiplegenomes.RAST.CDS.244.